One subsystem of GCA_900475675.1 (dienerlab/2026_strain_course), a genome-scale metabolic model of an organism or community that the file does not name: 19 reactions and 5 genes.

reaction | equation | compartment | EC | gene rule | PMID
diphosphate:D-fructose-6-phosphate 1-phosphotransferase | PPi + D-fructose-6-phosphate -> Phosphate + H+ + D-fructose-1,6-bisphosphate | cytosol | 2.7.1.90 | LS483403_1_706 | -
D-fructose-1,6-bisphosphate D-glyceraldehyde-3-phosphate-lyase (glycerone-phosphate-forming) | D-fructose-1,6-bisphosphate <-> Glycerone-phosphate + Glyceraldehyde3-phosphate | cytosol | 4.1.2.13 | LS483403_1_237 | -
Sedoheptulose 1,7-bisphosphate D-glyceraldehyde-3-phosphate-lyase | Sedoheptulose 1,7-bisphosphate <-> Glycerone-phosphate + D-Erythrose4-phosphate | cytosol | 4.1.2.13 | LS483403_1_237 | -
D-Fructose 1-phosphate D-glyceraldehyde-3-phosphate-lyase | D-fructose-1-phosphate <-> Glycerone-phosphate + D-Glyceraldehyde | cytosol | 4.1.2.13 | LS483403_1_237 | -
beta-D-fructose-1,6-bisphosphate D-glyceraldehyde-3-phosphate-lyase (glycerone-phosphate-forming) | 1,6-di-O-phosphonato-beta-D-fructofuranose <-> Glycerone-phosphate + Glyceraldehyde3-phosphate | cytosol | 4.1.2.13 | LS483403_1_237 | -
D-Fructose 6-phosphate:D-glyceraldehyde-3-phosphate glycolaldehyde transferase | D-fructose-6-phosphate + Glyceraldehyde3-phosphate <-> D-Xylulose5-phosphate + D-Erythrose4-phosphate | cytosol | 2.2.1.1 | LS483403_1_339 | -
D-Ribulose-5-phosphate 3-epimerase | D-Ribulose5-phosphate <-> D-Xylulose5-phosphate | cytosol | 5.1.3.1 | LS483403_1_1557 | -
Sedoheptulose-7-phosphate:D-glyceraldehyde-3-phosphate glycolaldehyde transferase | Glyceraldehyde3-phosphate + Sedoheptulose7-phosphate <-> ribose-5-phosphate + D-Xylulose5-phosphate | cytosol | 2.2.1.1 | LS483403_1_339 | -
D-ribose-5-phosphate aldose-ketose-isomerase | ribose-5-phosphate <-> D-Ribulose5-phosphate | cytosol | 5.3.1.6 | LS483403_1_656 | -
D-ribose-5-phosphate aldose-ketose-isomerase | alpha-D-Ribose 5-phosphate <-> D-Ribulose5-phosphate | cytosol | 5.3.1.6 | LS483403_1_656 | -
sedoheptulose-7-phosphate:D-glyceraldehyde-3-phosphate glycolaldehydetransferase | ribose-5-phosphate + Aminofructose 6-phosphate <-> Sedoheptulose7-phosphate + Iminoerythrose 4-phosphate | cytosol | 2.2.1.1 | LS483403_1_339 | -
D-Sedoheptulose-7-phosphate:thiamin diphosphate glycolaldehydetransferase | TPP + Sedoheptulose7-phosphate <-> ribose-5-phosphate + 2-(1,2-Dihydroxyethyl)-TPP | cytosol | 2.2.1.1 | LS483403_1_339 | -
D-xylulose-5-phosphate:thiamin diphosphate glycolaldehydetransferase | TPP + D-Xylulose5-phosphate <-> Glyceraldehyde3-phosphate + 2-(1,2-Dihydroxyethyl)-TPP | cytosol | 2.2.1.1 | LS483403_1_339 | -
Sedoheptulose-7-phosphate:D-glyceraldehyde-3-phosphate glycolaldehyde transferase | Glyceraldehyde3-phosphate + Sedoheptulose7-phosphate <-> D-Xylulose5-phosphate + alpha-D-Ribose 5-phosphate | cytosol | 2.2.1.1 | LS483403_1_339 | -
beta-D-Fructose 6-phosphate:D-glyceraldehyde-3-phosphate glycolaldehyde transferase | Glyceraldehyde3-phosphate + 6-O-phosphonato-beta-D-fructofuranose <-> D-Xylulose5-phosphate + D-Erythrose4-phosphate | cytosol | 2.2.1.1 | LS483403_1_339 | -
sedoheptulose-7-phosphate:D-glyceraldehyde-3-phosphate glycolaldehydetransferase | Aminofructose 6-phosphate + alpha-D-Ribose 5-phosphate <-> Sedoheptulose7-phosphate + Iminoerythrose 4-phosphate | cytosol | 2.2.1.1 | LS483403_1_339 | -
D-Sedoheptulose-7-phosphate:thiamin diphosphate glycolaldehydetransferase | TPP + Sedoheptulose7-phosphate <-> 2-(1,2-Dihydroxyethyl)-TPP + alpha-D-Ribose 5-phosphate | cytosol | 2.2.1.1 | LS483403_1_339 | -
diphosphate:beta-D-fructose-6-phosphate 1-phosphotransferase | PPi + 6-O-phosphonato-beta-D-fructofuranose -> Phosphate + H+ + 1,6-di-O-phosphonato-beta-D-fructofuranose | cytosol | 2.7.1.90 | LS483403_1_706 | -
Ribulose Phosphate 3 Epimerase | L-ribulose-5-phosphate <-> L-Xylulose 5-phosphate | cytosol | 5.1.3.1 | LS483403_1_1557 | -

Genes: LS483403_1_706, LS483403_1_656, LS483403_1_339, LS483403_1_237, LS483403_1_1557

Subsystem: pentose phosphate pathway (non-oxidative branch) II